One subsystem of SGB_006 (petemeng/metagenomics-best-practices), a genome-scale metabolic model of an organism or community that the file does not name: 15 reactions and 10 genes.

- 2-Phospho-D-glycerate ⇌ H2O + Phosphoenolpyruvate in the cytosol. 2-phospho-D-glycerate hydro-lyase (phosphoenolpyruvate-forming) (EC 4.2.1.11), encoded by SGB_006__k141_33055_3.
- H+ + ADP + Phosphoenolpyruvate → Pyruvate + ATP in the cytosol. ATP:pyruvate 2-O-phosphotransferase (EC 2.7.1.40), encoded by SGB_006__k141_11611_1.
- H+ + Phosphoenolpyruvate + GDP → Pyruvate + GTP in the cytosol. GTP:pyruvate 2-O-phosphotransferase (EC 2.7.1.40), encoded by SGB_006__k141_11611_1.
- H+ + Phosphoenolpyruvate + CDP → Pyruvate + CTP in the cytosol. CTP:pyruvate 2-O-phosphotransferase (EC 2.7.1.40), encoded by SGB_006__k141_11611_1.
- H+ + UDP + Phosphoenolpyruvate → Pyruvate + UTP in the cytosol. UTP:pyruvate 2-O-phosphotransferase (EC 2.7.1.40), encoded by SGB_006__k141_11611_1.
- H+ + Phosphoenolpyruvate + IDP → Pyruvate + ITP in the cytosol. ITP:pyruvate 2-O-phosphotransferase (EC 2.7.1.40), encoded by SGB_006__k141_11611_1.
- H+ + Phosphoenolpyruvate + dADP → Pyruvate + dATP in the cytosol. dATP:pyruvate 2-O-phosphotransferase (EC 2.7.1.40), encoded by SGB_006__k141_11611_1.
- H+ + Phosphoenolpyruvate + dGDP → Pyruvate + dGTP in the cytosol. dGTP:pyruvate 2-O-phosphotransferase (EC 2.7.1.40), encoded by SGB_006__k141_11611_1.
- H+ + Phosphoenolpyruvate + NDP → Pyruvate + NTP in the cytosol. NTP:pyruvate O2-phosphotransferase (EC 2.7.1.40), encoded by SGB_006__k141_11611_1.
- Glyceraldehyde3-phosphate ⇌ Glycerone-phosphate in the cytosol. D-glyceraldehyde-3-phosphate aldose-ketose-isomerase (EC 5.3.1.1), encoded by SGB_006__k141_37410_3.
- H2O + NADP + Glyceraldehyde3-phosphate → 2 H+ + NADPH + 3-Phosphoglycerate in the cytosol. D-glyceraldehyde 3-phosphate:NADP+ oxidoreductase (EC 1.2.1.9), encoded by SGB_006__k141_51712_3.
- ATP + 3-Phosphoglycerate ⇌ ADP + 1,3-Bisphospho-D-glycerate in the cytosol. ATP:3-phospho-D-glycerate 1-phosphotransferase (EC 2.7.2.3), encoded by SGB_006__k141_56210_1.
- Phosphate + NAD + Glyceraldehyde3-phosphate ⇌ H+ + NADH + 1,3-Bisphospho-D-glycerate in the cytosol. D-Glyceraldehyde-3-phosphate:NAD+ oxidoreductase(phosphorylating) (EC 1.2.1.12), encoded by SGB_006__k141_47275_2 or SGB_006__k141_47463_2 or SGB_006__k141_50291_2 or SGB_006__k141_56210_2.
- 2-Phospho-D-glycerate ⇌ 3-Phosphoglycerate in the cytosol. 2-Phospho-D-glycerate 2,3-phosphomutase (EC 5.4.2.12), encoded by SGB_006__k141_2477_2.
- 3-Phospho-D-erythronate ⇌ H2O + Phosphoenol-4-deoxy-3-tetrulosonate in the cytosol. 3-Phospho-D-erythronate hydro-lyase (EC 4.2.1.11), encoded by SGB_006__k141_33055_3.

Genes: SGB_006__k141_11611_1, SGB_006__k141_33055_3, SGB_006__k141_37410_3, SGB_006__k141_51712_3, SGB_006__k141_47275_2, SGB_006__k141_47463_2, SGB_006__k141_50291_2, SGB_006__k141_56210_2, SGB_006__k141_56210_1, SGB_006__k141_2477_2

Subsystem: glycolysis IV (plant cytosol)